Phospholipid Biosynthesis CL(14:0/16:0/14:0/18:1(9Z)) (SMP0655793)

Organism: Helicobacter bilis ATCC 43879
Category: Metabolite Pathway / Metabolic
Propagated by homology from SMP0001049

Summary
Phospholipids are membrane components in E. coli. The major phospholipids of E. coli are phosphatidylethanolamine, phosphatidylglycerol, and cardiolipin. All phospholipids contain sn-glycerol-3-phosphate esterified with fatty acids at the sn-1 and sn-2 positions. The reaction starts from a glycerone phosphate (dihydroxyacetone phosphate) produced in glycolysis. The glycerone phosphate is transformed into an sn-glycerol 3-phosphate (glycerol 3 phosphate) by NADPH-driven glycerol-3-phosphate dehydrogenase. sn-Glycerol 3-phosphate is transformed to a 1-acyl-sn-glycerol 3-phosphate (lysophosphatidic acid). This can be achieved by an sn-glycerol-3-phosphate acyltransferase that interacts either with a long-chain acyl-CoA or with an acyl-[acp]. The 1-acyl-sn-glycerol 3-phosphate is transformed into a 1,2-diacyl-sn-glycerol 3-phosphate (phosphatidic acid) through a 1-acylglycerol-3-phosphate O-acyltransferase. This compound is then converted into a CPD-diacylglycerol through a CTP phosphatidate cytididyltransferase. CPD-diacylglycerol can be transformed either into an L-1-phosphatidylserine or an L-1-phosphatidylglycerol-phosphate through a phosphatidylserine synthase or a phosphatidylglycerophosphate synthase, respectively. The L-1-phosphatidylserine transforms into L-1-phosphatidylethanolamine through a phosphatidylserine decarboxylase. On the other hand, L-1-phosphatidylglycerol-phosphate gets transformed into an L-1-phosphatidyl-glycerol through a phosphatidylglycerophosphatase. These 2 products combine to produce a cardiolipin and an ethanolamine. The L-1 phosphatidyl-glycerol can also interact with cardiolipin synthase resulting in a glycerol and a cardiolipin.